Gut microbiome atlas model msp_0196: Lysine degradation
Organism: Alistipes shahii (metagenomic species pangenome msp_0196)
3 reactions.
The model file names no subsystems; reactions are grouped by the subsystem or pathway that their identifiers have in BiGG, VMH, KEGG or MetaCyc, so a group may be only a fragment of its pathway.

1. L-Lysine 2,3-aminomutase, EC 5.4.3.2
   L-Lysine ⇌ L-beta-Lysine  (cytosol)

2. 4-Trimethylammoniobutanal:NAD+ 1-oxidoreductase, EC 1.2.1.3, 1.2.1.47
   H2O + NAD + 4-Trimethylammoniobutanal → NADH + 2 H+ + gamma-butyrobetaine  (cytosol)

3. 5,10-Methylenetetrahydrofolate:glycine hydroxymethyltransferase, EC 2.1.2.1, 4.1.2.-
   Glycine + 4-Trimethylammoniobutanal ⇌ 3-Hydroxy-N6,N6,N6-trimethyl-L-lysine  (cytosol)